Miscellaneous in Enterococcus faecalis TX0411
Subsystem of AGORA2 Enterococcus faecalis TX0411, a genome-scale metabolic model of Enterococcus faecalis TX0411, version 2.01. It holds 13 reactions and 21 genes.

1. Amide hydrolase (AMDH)
   Amide + H2O <-> R total + Ammonium  (cytosol)
   Genes: (HMPREF9509_RS15845 or HMPREF9509_RS07240) or (HMPREF9509_RS03870 or WP_002370058.1 or WP_002355428.1)

2. cyclic 2,3-diphosphoglycerate synthase (CSDPGS)
   2,3-bisphosphonato-D-glycerate(5-) + ATP + H+ <-> ADP + Cyclic 2,3-bisphospho-D-glycerate + phosphate  (cytosol)
   Genes: HMPREF9509_RS19640 or WP_002359233.1

3. D-Glyceraldehyde 3-phosphate phosphatase (GLYALDPP)
   L-arginine + Glyceraldehyde 3-phosphate <-> H+ + L-N2-(2-Carboxyethyl)arginine + phosphate  (cytosol)
   Genes: WP_002388029.1 or WP_002356562.1 or HMPREF9509_RS10870 or HMPREF9509_RS07115

4. Carboxylic Acid Dissociation (H2CO3D), EC 4.2.1.1
   CO2 + H2O <-> H+ + Bicarbonate  (cytosol)
   Genes: WP_002381850.1
   MetaNetX MNXR2856

5. S-Adenosyl-L-Methionine:tRNA Guanine N7-Methyltransferase; (HMR_9520), EC 2.1.1.33
   tRNA-Containing-N7-Methylguanine + S-Adenosyl-L-homocysteine + H+ <-> tRNA-Guanine + S-Adenosyl-L-methionine  (cytosol)
   Genes: WP_002406169.1
   Rhea 42711; KEGG R00600

6. alcohol:NAD+ oxidoreductase (OHNADOR)
   2-Hydroxymethylnaphthalene + NAD+ <-> 2-Naphthaldehyde + H+ + NADH  (cytosol)
   Genes: WP_002367445.1 or HMPREF9509_RS09735 or WP_002363992.1 or HMPREF9509_RS14535

7. alcohol:NAD+ oxidoreductase (OHOR)
   1-Hydroxymethylnaphthalene + NAD+ <-> 1-Naphthaldehyde + H+ + NADH  (cytosol)
   Genes: WP_002363992.1 or HMPREF9509_RS09735 or WP_002367445.1 or HMPREF9509_RS14535

8. primary_alcohol:NAD+ oxidoreductase (POHNADOR)
   Primary alcohol + NAD+ <-> Aldehyde + H+ + NADH  (cytosol)
   Genes: HMPREF9509_RS14535 or WP_002363992.1 or HMPREF9509_RS09735 or WP_002367445.1

9. [Acetyl-CoA carboxylase] phosphate phosphohydrolase (PPH)
   [Acetyl-CoA carboxylase] phosphate + H2O <-> [Acetyl-CoA carboxylase] + H+ + phosphate  (cytosol)
   Genes: WP_002406469.1

10. Peroxidase (Multiple Substrates) (PRDX), EC 1.11.1.21, 1.11.1.6, 1.11.1.7
   Hydrogen peroxide + methanol -> formaldehyde + 2 H2O  (cytosol)
   Genes: WP_002384495.1 or HMPREF9509_RS14710
   Rhea 30694; KEGG R00602; MetaNetX MNXR103159

11. Secondary_alcohol:NAD+ oxidoreductase (SOHOR)
   Secondary alcohol + NAD+ <-> H+ + Ketone + NADH  (cytosol)
   Genes: HMPREF9509_RS14535 or HMPREF9509_RS09735 or WP_002363992.1 or WP_002367445.1

12. CTP:D-Tagatose 6-Phosphate 1-Phosphotransferase (r0610)
   D-tagatofuranose 6-phosphate(2-) + CTP <-> D-tagatofuranose 1,6-bisphosphate(4-) + CDP + H+  (cytosol)
   Genes: HMPREF9509_RS19015
   MetaNetX MNXR105355

13. ITP:D-Tagatose 6-Phosphate 1-Phosphotransferase (r0611)
   D-tagatofuranose 6-phosphate(2-) + ITP(3-) <-> D-tagatofuranose 1,6-bisphosphate(4-) + H+ + IDP(3-)  (cytosol)
   Genes: HMPREF9509_RS19015
   MetaNetX MNXR105356